One subsystem of E. coli iJR904 (bioasp/meneco-pp), a genome-scale metabolic model of an organism or community that the file does not name: 115 reactions.
The model file names no subsystems; reactions are grouped by the subsystem or pathway that their identifiers have in BiGG, VMH, KEGG or MetaCyc, so a group may be only a fragment of its pathway.

Boundary reactions, extraorganism, both ways: (S)-Propane-1,2-diol; 2-Dehydro-3-deoxy-D-gluconate; 4-Aminobutanoate; 4-Hydroxyphenylacetaldehyde; Acetate; N-Acetyl-D-galactosamine; N-Acetylneuraminate; Adenine; Adenosine; 2-Oxoglutarate; ala-D; Allantoin; AMP C10H12N5O7P; asn-L; asp-L; Butyrate (n-C4:0); Calcium; Cadmium; Cys Gly C5H10N2O3S; Choline C5H14NO; Co2+; Deoxyguanosine; Deoxyinosine; Dimethyl sulfide; Dimethyl sulfoxide; Deoxyuridine; Ethanolamine; Ethanesulfonate; Fe2+; Iron (Fe3+); Ferrichrome; Formate; D-Fructuronate; fuc-L; D-Glucose 6-phosphate; galct-D; galctn-D; Galactitol; D-Galacturonate; Gamma-butyrobetaine; D-Gluconate; D-Glucarate; glu-L; Glycine; Glycine betaine; Glycerol; Oxidized glutathione; GTP C10H12N5O14P3; Hydrogen; Hydrogen peroxide; H2O; Hydrogen sulfide; H+; Hexadecanoate (n-C16:0); Mercury charged 2 Hg; Hypoxanthine; ile-L; Myo-Inositol; Inosine; Isethionic acid; Potassium; lac-D; Lactose C12H22O11; lys-L; lyx-L; mal-D; Maltose C12H22O11; Maltotriose C18H32O16; D-Mannose 6-phosphate; D-Mannose; Melibiose C12H22O11; met-D; metsox-R-L; metsox-S-L; Magnesium; Methanesulfonate; Nitrous oxide; Sodium; Ammonium; Nickel; NMN C11H14N2O8P; Nitrate; Nitric oxide; O2; Octadecanoate (n-C18:0); Octadecenoate (n-C18:1); Ornithine; Protoheme C34H30FeN4O4; Phosphate; (R)-Pantothenate; Propanal; Phenylpropanoate; Phosphonate; Putrescine; Pyruvate; rib-D; L-Rhamnose; sbt-D; ser-D; Shikimate; Sulfite; Spermidine; Succinate; Taurine C2H7NO3S; thr-L; Thymidine C10H14N2O5; Trimethylamine; Trehalose; trp-L; Tetradecanoate (n-C14:0); tyr-L; Uracil; Uridine; Xanthine; Zinc.

Subsystem: Exchange/demand reaction